AGORA2 Shigella flexneri 2a str 2457T, a genome-scale metabolic model of Shigella flexneri 2a str 2457T: subsystems with one or two reactions

- 3-hydroxypropanoyl-CoA(4-) ⇌ H2O + acryloyl-CoA(4-) in the cytosol. 3-Hydroxypropionyl-CoA hydro-lyase, encoded by S_RS19985 or S_RS13420.
Subsystem: Carbon fixation pathways in prokaryotes

- 4-nitrophenyl phosphate(2-) + H2O → H+ + phosphate + 4-Hydroxynitrobenzene, p-Nitrophenol in the cytosol. 4-Nitrophenyl phosphate phosphohydrolase (EC 3.1.3.1, 3.1.3.2, 3.1.3.41), encoded by S_RS01275.
- Benzamide + H2O → benzoate + Ammonium in the cytosol. Acylamide aminohydrolase (EC 3.5.1.4), encoded by S_RS01495.
Subsystem: Aminobenzoate degradation

- 4-Aminobutanal + H2O + NAD+ → 4-Aminobutanoate + 2 H+ + NADH in the cytosol. Aminobutyraldehyde Dehydrogenase (EC 1.2.1.-, 1.2.1.19, 1.2.1.3), encoded by S_RS10040.
- L-aspartate + H+ → beta-alanine + CO2 in the cytosol. Aspartate 1-Decarboxylase (EC 4.1.1.11, 4.1.1.15), encoded by 198215.9.4845.peg.
Subsystem: Beta-alanine metabolism

- Benzamide [extracellular space] ⇌ Benzamide [periplasm]. Benzamide diffusion extracellular to periplasm, no gene assigned.
Subsystem: Transport, extracellular

- H2O + Isochorismate → 2,3-Dihydro-2,3-dihydroxybenzoate + Pyruvate in the cytosol. isochorismatase (EC 3.3.2.1), encoded by S_RS02705.
- 2,3-Dihydro-2,3-dihydroxybenzoate + NAD+ ⇌ 2,3-Dihydroxybenzoate + H+ + NADH in the cytosol. 2,3-dihydro-2,3-dihydroxybenzoate dehydrogenase (EC 1.3.1.28), encoded by S_RS02710.
Subsystem: Biosynthesis of siderophore group nonribosomal peptides

- dTTP + D-Glucose 1-phosphate + H+ → dTDP-glucose(2-) + Diphosphate in the cytosol. Glucose-1-Phosphate Thymidylyltransferase (EC 2.7.7.24), encoded by S_RS20295 or S_RS11760.
- dTDP-glucose(2-) → dTDP-4-dehydro-6-deoxy-alpha-D-glucose(2-) + H2O in the cytosol. DTDPglucose 4, 6-Dehydratase (EC 4.2.1.46), encoded by S_RS11770 or S_RS20300.
Subsystem: Nucleotide sugar metabolism

- H2O + Lactulose → D-Fructose + D-Galactose in the cytosol. B-galactosidase (Lactulose), encoded by 198215.9.3057_12.peg.
Subsystem: Heparan sulfate degradation

- L-Glutamyl-tRNA(Glu) + H+ + NADPH → L-Glutamate 1-semialdehyde + NADP+ + tRNA (Glu) in the cytosol. glutamyl-tRNA reductase (EC 1.2.1.70), encoded by S_RS06770.
- ATP + L-glutamate + tRNA (Glu) → AMP + L-Glutamyl-tRNA(Glu) + Diphosphate in the cytosol. Glutamyl-tRNA synthetase (EC 6.1.1.17), encoded by S_RS13665.
Subsystem: tRNA Charging

- CO2 + H2O ⇌ H+ + Bicarbonate in the cytosol. Carboxylic Acid Dissociation (EC 4.2.1.1), encoded by S_RS00650.
Subsystem: Miscellaneous

- Isopentenyl diphosphate ⇌ Dimethylallyl diphosphate in the cytosol. Isopentenyl-Diphosphate D-Isomerase (EC 5.3.3.2), encoded by S_RS16050.
Subsystem: Squalene and cholesterol synthesis

- H2O + Diphosphate → H+ + 2 phosphate in the cytosol. Inorganic Diphosphatase (EC 3.6.1.1), encoded by S_RS23630.
Subsystem: Oxidative phosphorylation

- ATP + Lipoate ⇌ lipoyl-AMP(1-) + Diphosphate in the cytosol. RE1944 (EC 2.3.1.65), encoded by S_RS24490.
Subsystem: Lipoate metabolism

- ATP + H2O + Selenide → AMP + phosphate + Selenophosphate in the cytosol. Selenophosphate Synthase (EC 2.7.9.3), encoded by S_RS08285.
Subsystem: Selenoamino acid metabolism

- Isocitrate + NADP+ ⇌ oxalatosuccinate(3-) + H+ + NADPH in the cytosol. Isocitrate:NADP+ Oxidoreductase (Decarboxylating) Ec:1.1.1.42, encoded by S_RS06445.
- oxalatosuccinate(3-) + H+ → 2-Oxoglutarate + CO2 in the cytosol. Oxalosuccinate:NADP+ Oxidoreductase (Decarboxylating) Ec:1.1.1.42, encoded by S_RS06445.
Subsystem: Unassigned